benzoyl-CoA biosynthesis in an organism or community that the file does not name
Subsystem of C_symbiosum (DriesClose/Validation-PaRMMoSaHN), a genome-scale metabolic model of an organism or community that the file does not name. It holds 60 reactions and 10 genes.

- CoA + 3-Oxoadipyl-CoA -> Acetyl-CoA + Succinyl-CoA in the cytosol. Succinyl-CoA:acetyl-CoA C-acyltransferase (EC 2.3.1.9, 2.3.1.16), encoded by NOEMGP_10645 or NOEMGP_14215 or NOEMGP_15040. KEGG R00829; MetaNetX MNXR94967.
- Acetyl-CoA + Propionyl-CoA <-> CoA + 2-Methylacetoacetyl-CoA in the cytosol. acetyl-CoA:propanoyl-CoA 2-C-acetyltransferase (EC 2.3.1.9, 2.3.1.16), encoded by NOEMGP_10645 or NOEMGP_14215 or NOEMGP_15040. KEGG R00927; MetaNetX MNXR95195.
- Acetyl-CoA + Butyryl-CoA <-> CoA + 3-Oxohexanoyl-CoA in the cytosol. butanoyl-CoA:acetyl-CoA C-butanoyltransferase (EC 2.3.1.9, 2.3.1.16), encoded by NOEMGP_10645 or NOEMGP_14215 or NOEMGP_15040. KEGG R01177; MetaNetX MNXR95196.
- NAD + (S)-Hydroxyhexanoyl-CoA <-> H+ + NADH + 3-Oxohexanoyl-CoA in the cytosol. (S)-Hydroxyhexanoyl-CoA:NAD+ oxidoreductase (EC 1.1.1.35), encoded by NOEMGP_10635 or NOEMGP_14205 or NOEMGP_15045. KEGG R04748; MetaNetX MNXR100543.
- Acetyl-CoA + Octanoyl-CoA <-> CoA + 3-Oxodecanoyl-CoA in the cytosol. Octanoyl-CoA:acetyl-CoA C-acyltransferase (EC 2.3.1.9, 2.3.1.16), encoded by NOEMGP_10645 or NOEMGP_14215 or NOEMGP_15040. KEGG R03778; MetaNetX MNXR95198.
- NAD + (S)-Hydroxydecanoyl-CoA <-> H+ + NADH + 3-Oxodecanoyl-CoA in the cytosol. (S)-Hydroxydecanoyl-CoA:NAD+ oxidoreductase (EC 1.1.1.35), encoded by NOEMGP_10635 or NOEMGP_14205 or NOEMGP_15045. KEGG R04743; MetaNetX MNXR100545.
- Acetyl-CoA + Myristoyl-CoA <-> CoA + 3-Oxopalmitoyl-CoA in the cytosol. myristoyl-CoA:acetylCoA C-myristoyltransferase (EC 2.3.1.9, 2.3.1.16), encoded by NOEMGP_10645 or NOEMGP_14215 or NOEMGP_15040. KEGG R03991; MetaNetX MNXR95203.
- NAD + (S)-3-Hydroxyhexadecanoyl-CoA <-> H+ + NADH + 3-Oxopalmitoyl-CoA in the cytosol. (S)-3-Hydroxyhexadecanoyl-CoA:NAD+ oxidoreductase (EC 1.1.1.35), encoded by NOEMGP_10635 or NOEMGP_14205 or NOEMGP_15045. KEGG R04737; MetaNetX MNXR100548.
- Acetyl-CoA + Decanoyl-CoA <-> CoA + 3-Oxododecanoyl-CoA in the cytosol. Decanoyl-CoA:acetyl-CoA C-acyltransferase (EC 2.3.1.9, 2.3.1.16), encoded by NOEMGP_10645 or NOEMGP_14215 or NOEMGP_15040. KEGG R04742; MetaNetX MNXR95200.
- NAD + (S)-3-Hydroxydodecanoyl-CoA <-> H+ + NADH + 3-Oxododecanoyl-CoA in the cytosol. (S)-3-Hydroxydodecanoyl-CoA:NAD+ oxidoreductase (EC 1.1.1.35), encoded by NOEMGP_10635 or NOEMGP_14205 or NOEMGP_15045. KEGG R04741; MetaNetX MNXR100546.
- Acetyl-CoA + Hexanoyl-CoA <-> CoA + 3-Oxooctanoyl-CoA in the cytosol. Hexanoyl-CoA:acetyl-CoA C-acyltransferase (EC 2.3.1.9, 2.3.1.16), encoded by NOEMGP_10645 or NOEMGP_14215 or NOEMGP_15040. KEGG R04747; MetaNetX MNXR109092.
- NAD + (S)-Hydroxyoctanoyl-CoA <-> H+ + NADH + 3-Oxooctanoyl-CoA in the cytosol. (S)-Hydroxyoctanoyl-CoA:NAD+ oxidoreductase (EC 1.1.1.35), encoded by NOEMGP_10635 or NOEMGP_14205 or NOEMGP_15045. KEGG R04745; MetaNetX MNXR100544.
- CoA + Benzoyl acetyl-CoA <-> H+ + Acetyl-CoA + Benzoyl-CoA in the cytosol. rxn03796 (EC 2.3.1.9, 2.3.1.16), encoded by NOEMGP_10645 or NOEMGP_14215 or NOEMGP_15040. KEGG R05506; MetaNetX MNXR109642.
- Acetyl-CoA + Acyl-CoA <-> CoA + 3-Oxoacyl-CoA in the cytosol. Acyl-CoA:acetyl-CoA C-acyltransferase (EC 2.3.1.9, 2.3.1.16), encoded by NOEMGP_10645 or NOEMGP_14215 or NOEMGP_15040. KEGG R00391; MetaNetX MNXR100928.
- NAD + (S)-3-Hydroxyacyl-CoA <-> H+ + NADH + 3-Oxoacyl-CoA in the cytosol. (3S)-3-Hydroxyacyl-CoA:NAD+ oxidoreductase (EC 1.1.1.35), encoded by NOEMGP_10635 or NOEMGP_14205 or NOEMGP_15045. KEGG R01778; MetaNetX MNXR100551.
- Acetyl-CoA + Lauroyl-CoA <-> CoA + 3-Oxotetradecanoyl-CoA in the cytosol. Lauroyl-CoA:acetyl-CoA C-acyltransferase (EC 2.3.1.9, 2.3.1.16), encoded by NOEMGP_10645 or NOEMGP_14215 or NOEMGP_15040. KEGG R03858; MetaNetX MNXR95201.
- H+ + NADH + 3-Oxotetradecanoyl-CoA -> NAD + (S)-3-Hydroxytetradecanoyl-CoA in the cytosol. (S)-3-Hydroxytetradecanoyl-CoA:NAD+ oxidoreductase (EC 1.1.1.35), encoded by NOEMGP_10635 or NOEMGP_14205 or NOEMGP_15045. KEGG R04739; MetaNetX MNXR100547.
- (S)-3-Hydroxytetradecanoyl-CoA <-> H2O + (2E)-Tetradecenoyl-CoA in the cytosol. (S)-3-Hydroxytetradecanoyl-CoA hydro-lyase (EC 4.2.1.74), encoded by NOEMGP_10640 or NOEMGP_10675 or NOEMGP_14210 or NOEMGP_15035. KEGG R04740; MetaNetX MNXR97891.
- Acetyl-CoA + OPC6-CoA <-> CoA + 3-Oxo-OPC8-CoA in the cytosol. rxn07681 (EC 2.3.1.9, 2.3.1.16), encoded by NOEMGP_10645 or NOEMGP_14215 or NOEMGP_15040. KEGG R07891; MetaNetX MNXR111474.
- NAD + 3-Hydroxy-OPC8-CoA <-> H+ + NADH + 3-Oxo-OPC8-CoA in the cytosol. rxn07680 (EC 1.1.1.35), encoded by NOEMGP_10635 or NOEMGP_14205 or NOEMGP_15045. KEGG R07890; MetaNetX MNXR111473.
- Acetyl-CoA + OPC4-CoA <-> CoA + 3-Oxo-OPC6-CoA in the cytosol. rxn07685 (EC 2.3.1.9, 2.3.1.16), encoded by NOEMGP_10645 or NOEMGP_14215 or NOEMGP_15040. KEGG R07895; MetaNetX MNXR111478.
- NAD + 3-Hydroxy-OPC6-CoA <-> H+ + NADH + 3-Oxo-OPC6-CoA in the cytosol. rxn07684 (EC 1.1.1.35), encoded by NOEMGP_10635 or NOEMGP_14205 or NOEMGP_15045. KEGG R07894; MetaNetX MNXR111477.
- Acetyl-CoA + (+)-7-Isojasmonic acid CoA <-> CoA + 3-Oxo-OPC4-CoA in the cytosol. rxn07689 (EC 2.3.1.9, 2.3.1.16), encoded by NOEMGP_10645 or NOEMGP_14215 or NOEMGP_15040. KEGG R07899; MetaNetX MNXR111482.
- NAD + 3-Hydroxy-OPC4-CoA <-> H+ + NADH + 3-Oxo-OPC4-CoA in the cytosol. rxn07688 (EC 1.1.1.35), encoded by NOEMGP_10635 or NOEMGP_14205 or NOEMGP_15045. KEGG R07898; MetaNetX MNXR111481.
- Acetyl-CoA + (4Z,7Z,10Z,13Z,16Z,19Z)-Docosahexaenoyl-CoA <-> CoA + (6Z,9Z,12Z,15Z,18Z,21Z)-3-Oxotetracosahexa-6,9,12,15,18,21-enoyl-CoA in the cytosol. rxn07727 (EC 2.3.1.9, 2.3.1.16), encoded by NOEMGP_10645 or NOEMGP_14215 or NOEMGP_15040. KEGG R07937; MetaNetX MNXR111520.
- Acetyl-CoA + (4Z,7Z,10Z,13Z,16Z)-Docosapentaenoyl-CoA <-> CoA + (6Z,9Z,12Z,15Z,18Z)-3-Oxotetracosapenta-6,9,12,15,18-enoyl-CoA in the cytosol. rxn07743 (EC 2.3.1.9, 2.3.1.16), encoded by NOEMGP_10645 or NOEMGP_14215 or NOEMGP_15040. KEGG R07953; MetaNetX MNXR111536.
- CoA + 7-Methyl-3-oxo-6-octenoyl-CoA <-> Acetyl-CoA + 5-Methylhex-4-enoyl-CoA in the cytosol. 7-methyl-3-oxo-6-octenoyl-CoA:acetyl-CoA C-acyltransferase (EC 2.3.1.9, 2.3.1.16), encoded by NOEMGP_10645 or NOEMGP_14215 or NOEMGP_15040. KEGG R08091; MetaNetX MNXR111670.
- CoA + 5-Methyl-3-oxo-4-hexenoyl-CoA <-> H+ + Acetyl-CoA + Dimethylacryloyl-CoA in the cytosol. 3-methylcrotonyl-CoA:acetyl-CoA C-acyltransferase (EC 2.3.1.9, 2.3.1.16), encoded by NOEMGP_10645 or NOEMGP_14215 or NOEMGP_15040. KEGG R08095; MetaNetX MNXR111674.
- 3-Hydroxyisovaleryl-CoA <-> H2O + H+ + Dimethylacryloyl-CoA in the cytosol. 3-Hydroxyisopentyl-CoA hydro-lyase (EC 4.2.1.17), encoded by NOEMGP_10640 or NOEMGP_10675 or NOEMGP_14210 or NOEMGP_15035. KEGG R04137; MetaNetX MNXR97882.
- NAD + (S)-3-Hydroxybutyryl-CoA <-> H+ + NADH + Acetoacetyl-CoA in the cytosol. (S)-3-Hydroxybutanoyl-CoA:NAD+ oxidoreductase (EC 1.1.1.35), encoded by NOEMGP_10635 or NOEMGP_14205 or NOEMGP_15045. KEGG R01975; MetaNetX MNXR100541.
- 3-Hydroxypropanoyl-CoA <-> H2O + Acrylyl-CoA in the cytosol. 3-Hydroxypropionyl-CoA hydro-lyase (EC 4.2.1.116), encoded by NOEMGP_10640 or NOEMGP_10675 or NOEMGP_14210 or NOEMGP_15035. KEGG R03045; MetaNetX MNXR100691.
- (S)-3-Hydroxydodecanoyl-CoA <-> H2O + (2E)-Dodecenoyl-CoA in the cytosol. (S)-3-Hydroxydodecanoyl-CoA hydro-lyase (EC 4.2.1.74), encoded by NOEMGP_10640 or NOEMGP_10675 or NOEMGP_14210 or NOEMGP_15035. KEGG R04170; MetaNetX MNXR97890.
- 2-methyl-3-hydroxy-butyryl-CoA <-> H2O + Tiglyl-CoA in the cytosol. (2S,3S)-3-Hydroxy-2-methylbutanoyl-CoA hydro-liase (EC 4.2.1.17), encoded by NOEMGP_10640 or NOEMGP_10675 or NOEMGP_14210 or NOEMGP_15035. KEGG R04204; MetaNetX MNXR97894.
- H2O + H+ + Tiglyl-CoA <-> 3-Hydroxy-2-methyl-butyryl-CoA in the cytosol. Enoyl-CoA-hydratase-1 (EC 4.2.1.17), encoded by NOEMGP_10640 or NOEMGP_10675 or NOEMGP_14210 or NOEMGP_15035.
- H2O + Methacrylyl-CoA <-> (S)-3-Hydroxyisobutyryl-CoA in the cytosol. (S)-3-Hydroxyisobutyryl-CoA hydro-lyase (EC 4.2.1.17), encoded by NOEMGP_10640 or NOEMGP_10675 or NOEMGP_14210 or NOEMGP_15035. MetaNetX MNXR97885.
- (S)-3-Hydroxyhexadecanoyl-CoA <-> H2O + (2E)-Hexadecenoyl-CoA in the cytosol. (S)-3-Hydroxyhexadecanoyl-CoA hydro-lyase (EC 4.2.1.74), encoded by NOEMGP_10640 or NOEMGP_10675 or NOEMGP_14210 or NOEMGP_15035. KEGG R04738; MetaNetX MNXR97892.
- (S)-Hydroxydecanoyl-CoA <-> H2O + (2E)-Decenoyl-CoA in the cytosol. (S)-Hydroxydecanoyl-CoA hydro-lyase (EC 4.2.1.74), encoded by NOEMGP_10640 or NOEMGP_10675 or NOEMGP_14210 or NOEMGP_15035. KEGG R04744; MetaNetX MNXR97889.
- (S)-Hydroxyoctanoyl-CoA <-> H2O + (2E)-Octenoyl-CoA in the cytosol. (S)-Hydroxyoctanoyl-CoA hydro-lyase (EC 4.2.1.74), encoded by NOEMGP_10640 or NOEMGP_10675 or NOEMGP_14210 or NOEMGP_15035. KEGG R04746; MetaNetX MNXR97888.
- (S)-Hydroxyhexanoyl-CoA <-> H2O + (2E)-Hexenoyl-CoA in the cytosol. (S)-Hydroxyhexanoyl-CoA hydro-lyase (EC 4.2.1.74), encoded by NOEMGP_10640 or NOEMGP_10675 or NOEMGP_14210 or NOEMGP_15035. KEGG R04749; MetaNetX MNXR97886.
- NAD + 3alpha,7alpha,24-Trihydroxy-5beta-cholestanoyl-CoA <-> H+ + NADH + 3alpha,7alpha-Dihydroxy-5beta-24-oxocholestanoyl-CoA in the cytosol. 3alpha,7alpha,24-trihydroxy-5beta-cholestanoyl-CoA:NAD+ oxidoreductase (EC 1.1.1.35), encoded by NOEMGP_10635 or NOEMGP_14205 or NOEMGP_15045. KEGG R04810; MetaNetX MNXR109134.
- CoA + 3alpha,7alpha-Dihydroxy-5beta-24-oxocholestanoyl-CoA -> Propionyl-CoA + Chenodeoxyglycocholoyl-CoA in the cytosol. acetyl-CoA C-acyltransferase, putative / 3-ketoacyl-CoA thiolase, putative (EC 2.3.1.9, 2.3.1.16), encoded by NOEMGP_10645 or NOEMGP_14215 or NOEMGP_15040.
- NAD + 3alpha,7alpha,12alpha,24-Tetrahydroxy-5beta-cholestanoyl-CoA <-> H+ + NADH + 3alpha,7alpha,12alpha-Trihydroxy-5beta-24-oxocholestanoyl-CoA in the cytosol. 3alpha,7alpha,12alpha,24-tetrahydroxy-5beta-cholestanoyl-CoA:NAD+ oxidoreductase (EC 1.1.1.35), encoded by NOEMGP_10635 or NOEMGP_14205 or NOEMGP_15045. KEGG R04812; MetaNetX MNXR109136.
- NAD + (24R,25R)-3alpha,7alpha,12alpha,24-Tetrahydroxy-5beta-cholestan-26- oyl-CoA <-> H+ + NADH + 3alpha,7alpha,12alpha-Trihydroxy-5beta-24-oxocholestanoyl-CoA in the cytosol. 3alpha,7alpha,12alpha,24-tetrahydroxy-5beta-cholestanoyl-CoA:NAD+ oxidoreductase (EC 1.1.1.35), encoded by NOEMGP_10635 or NOEMGP_14205 or NOEMGP_15045.
- NAD + (Hydroxymethylphenyl)succinyl-CoA <-> H+ + NADH + Benzoylsuccinyl-CoA in the cytosol. (3S)-3-Hydroxyacyl-CoA:NAD+ oxidoreductase (EC 1.1.1.35), encoded by NOEMGP_10635 or NOEMGP_14205 or NOEMGP_15045. KEGG R05575; MetaNetX MNXR109693.
- H2O + cis-2-Methyl-5-isopropylhexa-2,5-dienoyl-CoA <-> 3-Hydroxy-2,6-dimethyl-5-methylene-heptanoyl-CoA in the cytosol. cis-2-Methyl-5-isopropylhexa-2,5-dienoyl-CoA hydro-lyase (EC 4.2.1.17), encoded by NOEMGP_10640 or NOEMGP_10675 or NOEMGP_14210 or NOEMGP_15035. KEGG R06411; MetaNetX MNXR110228.
- H2O + trans-2-Methyl-5-isopropylhexa-2,5-dienoyl-CoA <-> 3-Hydroxy-2,6-dimethyl-5-methylene-heptanoyl-CoA in the cytosol. trans-2-Methyl-5-isopropylhexa-2,5-dienoyl-CoA hydro-lyase (EC 4.2.1.17), encoded by NOEMGP_10640 or NOEMGP_10675 or NOEMGP_14210 or NOEMGP_15035. KEGG R06412; MetaNetX MNXR110229.
- H+ + NADH + 3-Oxoadipyl-CoA -> NAD + (3S)-3-Hydroxyadipyl-CoA in the cytosol. (S)-3-hydroxyacyl-CoA:NAD+ oxidoreductase (EC 1.1.1.35), encoded by NOEMGP_10635 or NOEMGP_14205 or NOEMGP_15045. KEGG R06941; MetaNetX MNXR100555.
- H2O + 5-Carboxy-2-pentenoyl-CoA <-> H+ + (3S)-3-Hydroxyadipyl-CoA in the cytosol. (3S)-3-hydroxyacyl-CoA hydro-lyase (EC 4.2.1.17), encoded by NOEMGP_10640 or NOEMGP_10675 or NOEMGP_14210 or NOEMGP_15035. MetaNetX MNXR110666.
- (S)-3-Hydroxyacyl-CoA <-> H2O + trans-2-Enoyl-CoA in the cytosol. (3S)-3-Hydroxyacyl-CoA hydro-lyase (EC 4.2.1.74), encoded by NOEMGP_10640 or NOEMGP_10675 or NOEMGP_14210 or NOEMGP_15035. KEGG R02685; MetaNetX MNXR107667.
- (R)-3-Hydroxyacyl-CoA <-> H2O + cis-2,3-Dehydroacyl-CoA in the cytosol. (3R)-3-Hydroxyacyl-CoA hydro-lyase (EC 4.2.1.17), encoded by NOEMGP_10640 or NOEMGP_10675 or NOEMGP_14210 or NOEMGP_15035. KEGG R03224; MetaNetX MNXR108030.
- 3-Hydroxy-OPC8-CoA <-> H2O + trans-2-Enoyl-OPC8-CoA in the cytosol. rxn07679 (EC 4.2.1.74), encoded by NOEMGP_10640 or NOEMGP_10675 or NOEMGP_14210 or NOEMGP_15035. KEGG R07889; MetaNetX MNXR111472.
- 3-Hydroxy-OPC6-CoA <-> H2O + trans-2-Enoyl-OPC6-CoA in the cytosol. rxn07683 (EC 4.2.1.74), encoded by NOEMGP_10640 or NOEMGP_10675 or NOEMGP_14210 or NOEMGP_15035. KEGG R07893; MetaNetX MNXR111476.
- 3-Hydroxy-OPC4-CoA <-> H2O + trans-2-Enoyl-OPC4-CoA in the cytosol. rxn07687 (EC 4.2.1.74), encoded by NOEMGP_10640 or NOEMGP_10675 or NOEMGP_14210 or NOEMGP_15035. KEGG R07897; MetaNetX MNXR111480.
- H2O + (2E)-5-Methylhexa-2,4-dienoyl-CoA <-> 3-Hydroxy-5-methylhex-4-enoyl-CoA in the cytosol. 3-hydroxy-5-methylhex-4-enoyl-CoA hydro-lyase (EC 4.2.1.17), encoded by NOEMGP_10640 or NOEMGP_10675 or NOEMGP_14210 or NOEMGP_15035. KEGG R08093; MetaNetX MNXR111672.
- NAD + 3-Hydroxy-5-methylhex-4-enoyl-CoA <-> H+ + NADH + 5-Methyl-3-oxo-4-hexenoyl-CoA in the cytosol. 3-hydroxy-5-methylhex-4-enoyl-CoA:NAD+ oxidoreductase (EC 1.1.1.35), encoded by NOEMGP_10635 or NOEMGP_14205 or NOEMGP_15045. KEGG R08094; MetaNetX MNXR111673.
- (S)-3-Hydroxyoctadecanoyl-CoA <-> H2O + (2E)-Octadecenoyl-CoA in the cytosol. 3-hydroxyacyl-CoA dehydratase (3-hydroxyoctadecanoyl-CoA) (EC 4.2.1.17), encoded by NOEMGP_10640 or NOEMGP_10675 or NOEMGP_14210 or NOEMGP_15035.
- NAD + (S)-3-Hydroxyoctadecanoyl-CoA -> H+ + NADH + 3-Oxostearoyl-CoA in the cytosol. 3-hydroxyacyl-CoA dehydrogenase (3-oxooctadecanoyl-CoA) (EC 1.1.1.35), encoded by NOEMGP_10635 or NOEMGP_14205 or NOEMGP_15045.
- CoA + 3-Oxostearoyl-CoA -> H+ + Acetyl-CoA + Palmitoyl-CoA in the cytosol. 3-ketoacyl-CoA thiolase (EC 2.3.1.9, 2.3.1.16), encoded by NOEMGP_10645 or NOEMGP_14215 or NOEMGP_15040.
- H2O + H+ + Methacrylyl-CoA <-> 3-Hydroxyisobutyryl-CoA in the cytosol. Enoyl-CoA hydratase (EC 4.2.1.17), encoded by NOEMGP_10640 or NOEMGP_10675 or NOEMGP_14210 or NOEMGP_15035.
- NAD + (2R)-3-hydroxy-2-methylpropanoate <-> H+ + NADH + (2S)-2-methyl-3-oxopropanoate in the cytosol. 3-Hydroxy-2-methylpropanoate:NAD+ oxidoreductase (EC 1.1.1.35), encoded by NOEMGP_10635 or NOEMGP_14205 or NOEMGP_15045.

Genes: NOEMGP_10645, NOEMGP_14215, NOEMGP_15040, NOEMGP_10635, NOEMGP_14205, NOEMGP_15045, NOEMGP_10640, NOEMGP_10675, NOEMGP_14210, NOEMGP_15035